# Cardiolipin Biosynthesis CL(14:0/16:0/16:1(9Z)/18:1(9Z)) (SMP0199713, PW201406)

Organism: Homo sapiens
Category: Metabolite Pathway / Metabolic

## Summary
Cardiolipin (CL) is an important component of the inner mitochondrial membrane where it constitutes about 20% of the total lipid composition. It is essential for the optimal function of numerous enzymes that are involved in mitochondrial energy metabolism (Wikipedia). Cardiolipin biosynthesis occurs mainly in the mitochondria, but there also exists an alternative synthesis route for CDP-diacylglycerol that takes place in the endoplasmic reticulum. This second route may supplement this pathway. All membrane-localized enzymes are coloured dark green in the image. First, dihydroxyacetone phosphate (or glycerone phosphate) from glycolysis is used by the cytosolic enzyme glycerol-3-phosphate dehydrogenase [NAD(+)] to synthesize sn-glycerol 3-phosphate. Second, the mitochondrial outer membrane enzyme glycerol-3-phosphate acyltransferase esterifies an acyl-group to the sn-1 position of sn-glycerol 3-phosphate to form 1-acyl-sn-glycerol 3-phosphate (lysophosphatidic acid or LPA). Third, the enzyme 1-acyl-sn-glycerol-3-phosphate acyltransferase converts LPA into phosphatidic acid (PA or 1,2-diacyl-sn-glycerol 3-phosphate) by esterifying an acyl-group to the sn-2 position of the glycerol backbone. PA is then transferred to the inner mitochondrial membrane to continue cardiolipin synthesis. Fourth, magnesium-dependent phosphatidate cytidylyltransferase catalyzes the conversion of PA into CDP-diacylglycerol. Fifth, CDP-diacylglycerol--glycerol-3-phosphate 3-phosphatidyltransferase synthesizes phosphatidylglycerophosphate (PGP). Sixth, phosphatidylglycerophosphatase and protein-tyrosine phosphatase dephosphorylates PGP to form phosphatidylglycerol (PG). Last, cardiolipin synthase catalyzes the synthesis of cardiolipin by transferring a phosphatidyl group from a second CDP-diacylglycerol to PG. It requires a divalent metal cation cofactor.

## Proteins
Glycerol-3-phosphate dehydrogenase [NAD(+)], cytoplasmic (GPD1, P21695); 1-Acyl-sn-glycerol-3-phosphate acyltransferase epsilon (AGPAT5, Q9NUQ2); Phosphatidate cytidylyltransferase 2 (CDS2, O95674); CDP-diacylglycerol--glycerol-3-phosphate 3-phosphatidyltransferase, mitochondrial (PGS1, Q32NB8); Phosphatidylglycerophosphatase and protein-tyrosine phosphatase 1 (PTPMT1, Q8WUK0); Cardiolipin synthase (CRLS1, Q9UJA2); Glycerol-3-phosphate acyltransferase

## Genes in the diagram
GPAM

## Metabolites
CDP-DG(14:0/16:0); CDP-DG(16:1(9Z)/18:1(9Z)); CL(14:0/16:0/16:1(9Z)/18:1(9Z)); Coenzyme A; Cytidine monophosphate; Cytidine triphosphate; Dihydroxyacetone phosphate; Glycerol 3-phosphate; Hydrogen Ion; LysoPA(14:0/0:0); NAD; NADH; PA(14:0/16:0); PG(16:0/16:0); PGP(14:0/16:0); Phosphate; Pyrophosphate; Tetradecanoyl-CoA ; Water

## Reactions among these elements
1. Dihydroxyacetone phosphate + NADH => Glycerol 3-phosphate + NAD; catalysed by Glycerol-3-phosphate dehydrogenase [NAD(+)], cytoplasmic (GPD1)
2. CDP-DG(14:0/16:0) + Glycerol 3-phosphate => PGP(14:0/16:0) + Cytidine monophosphate; catalysed by CDP-diacylglycerol--glycerol-3-phosphate 3-phosphatidyltransferase, mitochondrial
3. Tetradecanoyl-CoA  + Glycerol 3-phosphate => Coenzyme A + LysoPA(14:0/0:0); catalysed by Glycerol-3-phosphate acyltransferase (GPAM), glycerol-3-phosphate acyltransferase

## References
PMID 16678169, PMID 21173190, PMID 22409430, PMID 16460752, PMID 24549054, PMID 7772607, PMID 14702039, PMID 17974005